Phosphatidylinositol phosphate metabolism in Homo sapiens
Subsystem of blankName (QuantitativeBiology/ai-hackathon-humangem), a genome-scale metabolic model of Homo sapiens. It holds 20 reactions and 22 genes.

1. H8 Mannosyltransferase, Endoplasmic Reticulum
   dolichyl-phosphate-D-mannose + gpi heparan sulfate -> dolichyl-phosphate + H+ + Mannosyl-3-(Phosphoethanolaminyl-Mannosyl)-Glucosaminyl-Acylphosphatidylinositol (M4A)  (endoplasmic reticulum)
   Genes: PIGZ
   Evidence: PMID 15208306

2. H8 Mannosyltransferase, Endoplasmic Reticulum
   dolichyl-phosphate-D-mannose + gpi heparan sulfate -> dolichyl-phosphate + H+ + Mannosyl-3-(Phosphoethanolaminyl-Mannosyl)-Glucosaminyl-Acylphosphatidylinositol (M4A))  (endoplasmic reticulum)
   Genes: PIGZ
   Evidence: PMID 15208306

3. M4A Transamidase, Endoplasmic Reticulum, EC 1.4.3.14
   glycophosphatidylinositol-(GPI)-anchored-protein-precursor + Mannosyl-3-(Phosphoethanolaminyl-Mannosyl)-Glucosaminyl-Acylphosphatidylinositol (M4A)) -> gpi_sig + Mannosyl-3-(Phosphoethanolaminyl-Mannosyl)-Glucosaminyl-Acylphosphatidylinositol-Protein (M4A)  (endoplasmic reticulum)
   Genes: PIGS and PIGU and PIGK and GPAA1
   Evidence: PMID 10727241, 11483512, 12802054, 15208306, 9356492, 9468317

4. M4B Phosphoethanolaminyl Transferase, Endoplasmic Reticulum
   mem2emgacpail heparan sulfate + PE-LD pool -> 1,2-diacylglycerol-LD-PE pool + Mannosyl-3-(Phosphoethanolaminyl-Mannosyl)-Glucosaminyl-Acylphosphatidylinositol (M4A))  (endoplasmic reticulum)
   Genes: PIGF and PIGG
   Evidence: PMID 15208306, 15632136

5. Phosphatidylinositol-3,4-Bisphosphate 4-Phosphatase, EC 3.1.3.66
   H2O + phosphatidylinositol-4,5-bisphosphate <-> 1-phosphatidyl-1D-myo-inositol-5-phosphate + Pi  (nucleus)
   Evidence: PMID 11756679, 7556092, 7567999, 9295334, 9356448

6. Phosphatidylinositol-3,4,5-Trisphosphate 3-Phosphatase, EC 3.1.3.67
   1-phosphatidyl-1D-myo-inositol-5-phosphate + H2O -> PI pool + Pi  (nucleus)
   Evidence: PMID 7556092, 9367831

7. Phosphatidylinositol 3-Kinase, EC 2.7.1.137
   1-phosphatidyl-1D-myo-inositol-5-phosphate + ATP -> ADP + H+ + phosphatidylinositol-3,5-bisphosphate  (nucleus)
   Genes: (PIK3C2A and PIK3C2B) or PIK3C2G
   Evidence: PMID 10358929, 11493657, 9043658, 9211928

8. 1-Phosphatidylinositol 4-Kinase, EC 2.7.1.67
   1-phosphatidyl-1D-myo-inositol-5-phosphate + ATP -> ADP + H+ + phosphatidylinositol-4,5-bisphosphate  (Golgi apparatus)
   Genes: PI4KB or PI4KA
   Evidence: PMID 10358929, 11493657, 7961848, 9211928

9. Phosphatidylinositol 3-Kinase, EC 2.7.1.137
   1-phosphatidyl-1D-myo-inositol-5-phosphate + ATP -> ADP + H+ + phosphatidylinositol-4,5-bisphosphate  (endoplasmic reticulum)
   Genes: PI4KB or PI4KA
   Evidence: PMID 10358929, 11493657, 9043658, 9211928

10. 1-Phosphatidylinositol-4-Phosphate 5-Kinase, EC 2.7.1.68
   ATP + 1-phosphatidyl-1D-myo-inositol-3-phosphate -> ADP + H+ + phosphatidylinositol-3,5-bisphosphate  (Golgi apparatus)
   Genes: PIP5K1B or PIP5K1A or PIP5K1C
   Evidence: PMID 10231032, 10358929, 11493657, 9211928

11. 1-Phosphatidylinositol-4-Phosphate 5-Kinase, EC 2.7.1.68
   ATP + phosphatidylinositol-3,5-bisphosphate -> ADP + H+ + phosphatidylinositol-3,4,5-trisphosphate  (Golgi apparatus)
   Genes: PIP5K1B or PIP5K1A or PIP5K1C
   Evidence: PMID 10231032, 10358929, 11493657, 9211928

12. 1-Phosphatidylinositol-4-Phosphate 5-Kinase, EC 2.7.1.68
   1-phosphatidyl-1D-myo-inositol-3-phosphate + ATP -> ADP + H+ + phosphatidylinositol-3,5-bisphosphate  (nucleus)
   Evidence: PMID 10231032, 10358929, 11493657, 9211928

13. 1-Phosphatidylinositol-4-Phosphate 5-Kinase, EC 2.7.1.68
   1-phosphatidyl-1D-myo-inositol-3-phosphate + ATP -> ADP + H+ + phosphatidylinositol-3,5-bisphosphate  (endoplasmic reticulum)
   Genes: PIP4K2A or PIP4K2C or PIP4K2B
   Evidence: PMID 10231032, 10358929, 11493657, 9211928

14. 1-Phosphatidylinositol-4-Phosphate 5-Kinase, EC 2.7.1.68
   ATP + phosphatidylinositol-3,5-bisphosphate -> ADP + H+ + phosphatidylinositol-3,4,5-trisphosphate  (endoplasmic reticulum)
   Genes: PIP4K2A or PIP4K2C or PIP4K2B
   Evidence: PMID 10231032, 10358929, 11493657, 9211928

15. Phosphatidylinositol-3,4,5-Trisphosphate 3-Phosphatase, EC 3.1.3.67
   H2O + phosphatidylinositol-3,4,5-trisphosphate <-> phosphatidylinositol-3,5-bisphosphate + Pi  (endoplasmic reticulum)
   Genes: TPTE2
   Evidence: PMID 7556092

16. Phospholipase D, EC 3.1.4.4
   H2O + PI pool -> H+ + inositol + phosphatidate-LD-PI pool  (cytosol)
   Genes: PLD2
   Evidence: PMID 3135804

17. Phospholipase D, EC 3.1.4.4
   H2O + PI pool -> H+ + inositol + phosphatidate-LD-PI pool  (Golgi apparatus)
   Genes: PLD1
   Evidence: PMID 3135804

18. Phospholipase D, EC 3.1.4.4
   H2O + PI pool -> H+ + inositol + phosphatidate-LD-PI pool  (endoplasmic reticulum)
   Genes: PLD1
   Evidence: PMID 3135804

19. Phosphatidylinositol-3,4-Bisphosphate 4-Phosphatase, EC 3.1.3.66
   H2O + phosphatidylinositol-4,5-bisphosphate <-> Pi + 1-phosphatidyl-1D-myo-inositol-5-phosphate  (mitochondria)
   Genes: OXSM
   Evidence: PMID 11756679, 7556092, 7567999, 9295334, 9356448

20. 1-Phosphatidylinositol 4-Kinase, EC 2.7.1.67
   ATP + 1-phosphatidyl-1D-myo-inositol-5-phosphate -> ADP + H+ + phosphatidylinositol-4,5-bisphosphate  (mitochondria)
   Genes: PI4KB or PI4KA
   Evidence: PMID 10358929, 11493657, 7961848, 9211928